One subsystem of SRR22360822_bin.23 (ParkinsonLab/Chicken_microbiome), a genome-scale metabolic model of an organism or community that the file does not name: 5 reactions and 3 genes.

reaction | equation | compartment | EC | gene rule | PMID
D-arabinose aldose-ketose-isomerase | D-Arabinose <-> D-Ribulose | cytosol | 5.3.1.3 | k141_105139_4645_6429 | -
L-fucose aldose-ketose-isomerase | L-Fucose <-> L-Fuculose | cytosol | 5.3.1.25 | k141_105139_4657_6429 | -
ATP:L-fuculose 1-phosphotransferase | ATP + L-Fuculose -> H+ + ADP + L-Fuculose1-phosphate | cytosol | 2.7.1.51 | k141_115915_5626_7128 | -
L-Fuculose-1-phosphate lactaldehyde-lyase | L-Fuculose1-phosphate <-> Glycerone-phosphate + L-Lactaldehyde | cytosol | 4.1.2.17 | - | -
D-arabinose aldose-ketose-isomerase | D-Arabinose <-> alpha-D-Ribulose | cytosol | 5.3.1.3 | k141_105139_4645_6429 | -

Subsystem: D-arabinose degradation I